Cardiolipin Biosynthesis CL(10:0/14:0/15:0/a-17:0) (SMP0599325)

Organism: Rattus norvegicus
Category: Metabolite Pathway / Metabolic
Propagated by homology from SMP0177464

Summary
Cardiolipin (CL) is an important component of the inner mitochondrial membrane where it constitutes about 20% of the total lipid composition. It is essential for the optimal function of numerous enzymes that are involved in mitochondrial energy metabolism (Wikipedia). Cardiolipin biosynthesis occurs mainly in the mitochondria, but there also exists an alternative synthesis route for CDP-diacylglycerol that takes place in the endoplasmic reticulum. This second route may supplement this pathway. All membrane-localized enzymes are coloured dark green in the image. First, dihydroxyacetone phosphate (or glycerone phosphate) from glycolysis is used by the cytosolic enzyme glycerol-3-phosphate dehydrogenase [NAD(+)] to synthesize sn-glycerol 3-phosphate. Second, the mitochondrial outer membrane enzyme glycerol-3-phosphate acyltransferase esterifies an acyl-group to the sn-1 position of sn-glycerol 3-phosphate to form 1-acyl-sn-glycerol 3-phosphate (lysophosphatidic acid or LPA). Third, the enzyme 1-acyl-sn-glycerol-3-phosphate acyltransferase converts LPA into phosphatidic acid (PA or 1,2-diacyl-sn-glycerol 3-phosphate) by esterifying an acyl-group to the sn-2 position of the glycerol backbone. PA is then transferred to the inner mitochondrial membrane to continue cardiolipin synthesis. Fourth, magnesium-dependent phosphatidate cytidylyltransferase catalyzes the conversion of PA into CDP-diacylglycerol. Fifth, CDP-diacylglycerol--glycerol-3-phosphate 3-phosphatidyltransferase synthesizes phosphatidylglycerophosphate (PGP). Sixth, phosphatidylglycerophosphatase and protein-tyrosine phosphatase dephosphorylates PGP to form phosphatidylglycerol (PG). Last, cardiolipin synthase catalyzes the synthesis of cardiolipin by transferring a phosphatidyl group from a second CDP-diacylglycerol to PG. It requires a divalent metal cation cofactor.

References
PMID 15057822, PMID 22673903, PMID 15489334, PMID 15632090